palmitate biosynthesis I (type I fatty acid synthase) in an organism or community that the file does not name
Subsystem of SGB_006 (petemeng/metagenomics-best-practices), a genome-scale metabolic model of an organism or community that the file does not name. It holds 40 reactions and 17 genes.

- H+ + NADH + But-2-enoyl-[acyl-carrier protein] => NAD + Butyryl-ACP in the cytosol. Butyryl-[acyl-carrier protein]:malonyl-CoA C-acyltransferase(decarboxylating, oxoacyl- and enoyl-reducing) (EC 2.3.1.85, 2.3.1.86), encoded by SGB_006__k141_14574_10 or SGB_006__k141_26827_2 or SGB_006__k141_30010_7 or SGB_006__k141_45418_13 or SGB_006__k141_46508_5. KEGG R04429; MetaNetX MNXR108883.
- H+ + Butyryl-ACP + Malonyl-acyl-carrierprotein- => CO2 + 3-Oxohexanoyl-[acp] + ACP in the cytosol. butyryl-[acyl-carrier protein]:malonyl-[acyl-carrier-protein] C-acyltransferase (decarboxylating) (EC 2.3.1.179, 2.3.1.41), encoded by SGB_006__k141_13347_2 or SGB_006__k141_14574_10 or SGB_006__k141_26827_2 or SGB_006__k141_29131_1 or SGB_006__k141_30010_7 or SGB_006__k141_38698_2 or SGB_006__k141_39904_1 or SGB_006__k141_45418_13 or SGB_006__k141_46508_5 or SGB_006__k141_48981_3. KEGG R04952; MetaNetX MNXR109245.
- NADP + D-3-Hydroxyhexanoyl-[acp] <=> H+ + NADPH + 3-Oxohexanoyl-[acp] in the cytosol. (3R)-3-Hydroxyhexanoyl-[acyl-carrier-protein]:NADP+ oxidoreductase (EC 2.3.1.85, 2.3.1.86), encoded by SGB_006__k141_14574_10 or SGB_006__k141_26827_2 or SGB_006__k141_29131_2 or SGB_006__k141_30010_7 or SGB_006__k141_45418_13 or SGB_006__k141_46508_5 or SGB_006__k141_48981_1. KEGG R04953; MetaNetX MNXR94952.
- Acetyl-CoA + ACP <=> CoA + Acetyl-ACP in the cytosol. acetyl-CoA:[acyl-carrier-protein] S-acetyltransferase (EC 2.3.1.180), encoded by SGB_006__k141_13347_2 or SGB_006__k141_14574_10 or SGB_006__k141_26827_2 or SGB_006__k141_30010_7 or SGB_006__k141_38698_2 or SGB_006__k141_45418_13 or SGB_006__k141_46508_5. KEGG R01624; MetaNetX MNXR95376.
- H+ + Malonyl-acyl-carrierprotein- + Acetyl-ACP => CO2 + Acetoacetyl-ACP + ACP in the cytosol. Acyl-[acyl-carrier-protein]:malonyl-[acyl-carrier-protein] C-acyltransferase (decarboxylating) (EC 2.3.1.179, 2.3.1.41), encoded by SGB_006__k141_13347_2 or SGB_006__k141_14574_10 or SGB_006__k141_26827_2 or SGB_006__k141_29131_1 or SGB_006__k141_30010_7 or SGB_006__k141_38698_2 or SGB_006__k141_39904_1 or SGB_006__k141_45418_13 or SGB_006__k141_46508_5 or SGB_006__k141_48981_3. KEGG R04355; MetaNetX MNXR100912.
- NADP + (R)-3-Hydroxybutanoyl-[acyl-carrier protein] <=> H+ + NADPH + Acetoacetyl-ACP in the cytosol. (3R)-3-Hydroxybutanoyl-[acyl-carrier protein]:NADP+ oxidoreductase (EC 2.3.1.85, 2.3.1.86), encoded by SGB_006__k141_14574_10 or SGB_006__k141_26827_2 or SGB_006__k141_29131_2 or SGB_006__k141_30010_7 or SGB_006__k141_45418_13 or SGB_006__k141_46508_5 or SGB_006__k141_48981_1. KEGG R04533; MetaNetX MNXR94951.
- Malonyl-CoA + ACP => CoA + Malonyl-acyl-carrierprotein- in the cytosol. Malonyl-CoA:[acyl-carrier-protein] S-malonyltransferase (EC 2.3.1.85, 2.3.1.86), encoded by SGB_006__k141_14574_10 or SGB_006__k141_26827_2 or SGB_006__k141_30010_7 or SGB_006__k141_45418_13 or SGB_006__k141_46508_5. KEGG R01626; MetaNetX MNXR101421.
- H+ + Octanoyl-ACP + Malonyl-acyl-carrierprotein- => CO2 + 3-oxodecanoyl-acp + ACP in the cytosol. Octanoyl-[acyl-carrier protein]:malonyl-[acyl-carrier-protein] C-acyltransferase (decarboxylating) (EC 2.3.1.179, 2.3.1.41), encoded by SGB_006__k141_13347_2 or SGB_006__k141_14574_10 or SGB_006__k141_26827_2 or SGB_006__k141_29131_1 or SGB_006__k141_30010_7 or SGB_006__k141_38698_2 or SGB_006__k141_39904_1 or SGB_006__k141_45418_13 or SGB_006__k141_46508_5 or SGB_006__k141_48981_3. KEGG R04960; MetaNetX MNXR109251.
- H+ + NADPH + 3-oxodecanoyl-acp => NADP + (R)-3-Hydroxydecanoyl-[acyl-carrier protein] in the cytosol. (3R)-3-Hydroxydecanoyl-[acyl-carrier-protein]:NADP+ oxidoreductase (EC 2.3.1.85, 2.3.1.86), encoded by SGB_006__k141_14574_10 or SGB_006__k141_26827_2 or SGB_006__k141_29131_2 or SGB_006__k141_30010_7 or SGB_006__k141_45418_13 or SGB_006__k141_46508_5 or SGB_006__k141_48981_1. KEGG R04534; MetaNetX MNXR94941.
- (R)-3-Hydroxydecanoyl-[acyl-carrier protein] <=> H2O + (2E)-Decenoyl-[acp] in the cytosol. (3R)-3-Hydroxybutanoyl-[acyl-carrier-protein] hydro-lyase (EC 2.3.1.85, 2.3.1.86), encoded by SGB_006__k141_14574_10 or SGB_006__k141_26827_2 or SGB_006__k141_27592_3 or SGB_006__k141_30010_7 or SGB_006__k141_45418_13 or SGB_006__k141_45597_4 or SGB_006__k141_46508_5 or SGB_006__k141_5325_1. KEGG R04535; MetaNetX MNXR94876.
- H+ + NADH + (2E)-Decenoyl-[acp] => NAD + Decanoyl-ACP in the cytosol. Decanoyl-[acyl-carrier protein]:malonyl-CoA C-acyltransferase(decarboxylating, oxoacyl- and enoyl-reducing) (EC 2.3.1.85, 2.3.1.86), encoded by SGB_006__k141_14574_10 or SGB_006__k141_26827_2 or SGB_006__k141_30010_7 or SGB_006__k141_45418_13 or SGB_006__k141_46508_5. KEGG R04961; MetaNetX MNXR109252.
- H+ + Decanoyl-ACP + Malonyl-acyl-carrierprotein- => CO2 + 3-oxododecanoyl-acp + ACP in the cytosol. Decanoyl-[acyl-carrier protein]:malonyl-[acyl-carrier-protein] C-acyltransferase (decarboxylating) (EC 2.3.1.179, 2.3.1.41), encoded by SGB_006__k141_13347_2 or SGB_006__k141_14574_10 or SGB_006__k141_26827_2 or SGB_006__k141_29131_1 or SGB_006__k141_30010_7 or SGB_006__k141_38698_2 or SGB_006__k141_39904_1 or SGB_006__k141_45418_13 or SGB_006__k141_46508_5 or SGB_006__k141_48981_3. KEGG R04963; MetaNetX MNXR109254.
- NADP + D-3-Hydroxydodecanoyl-[acp] <=> H+ + NADPH + 3-oxododecanoyl-acp in the cytosol. (3R)-3-Hydroxydodecanoyl-[acyl-carrier-protein]:NADP+ oxidoreductase (EC 2.3.1.85, 2.3.1.86), encoded by SGB_006__k141_14574_10 or SGB_006__k141_26827_2 or SGB_006__k141_29131_2 or SGB_006__k141_30010_7 or SGB_006__k141_45418_13 or SGB_006__k141_46508_5 or SGB_006__k141_48981_1. KEGG R04964; MetaNetX MNXR94942.
- H2O + Decanoyl-ACP => H+ + ACP + Decanoate in the cytosol. fatty-acyl-ACP hydrolase (EC 3.1.2.14), no gene assigned. KEGG R08158; MetaNetX MNXR111735.
- H+ + NADPH + (2E)-Decenoyl-[acp] => NADP + Decanoyl-ACP in the cytosol. Decanoyl-[acyl-carrier protein]:malonyl-CoA C-acyltransferase(decarboxylating, oxoacyl- and enoyl-reducing and thioester-hydrolysing) (EC 2.3.1.85, 2.3.1.86), encoded by SGB_006__k141_14574_10 or SGB_006__k141_26827_2 or SGB_006__k141_30010_7 or SGB_006__k141_45418_13 or SGB_006__k141_46508_5. KEGG R04962; MetaNetX MNXR109253.
- H+ + Myristoyl-ACP + Malonyl-acyl-carrierprotein- => CO2 + 3-oxohexadecanoyl-acp + ACP in the cytosol. Tetradecanoyl-[acyl-carrier protein]:malonyl-[acyl-carrier-protein] C-acyltransferase (decarboxylating) (EC 2.3.1.179, 2.3.1.41), encoded by SGB_006__k141_13347_2 or SGB_006__k141_14574_10 or SGB_006__k141_26827_2 or SGB_006__k141_29131_1 or SGB_006__k141_30010_7 or SGB_006__k141_38698_2 or SGB_006__k141_39904_1 or SGB_006__k141_45418_13 or SGB_006__k141_46508_5 or SGB_006__k141_48981_3. KEGG R04968; MetaNetX MNXR109257.
- NADP + R-3-hydroxypalmitoyl-acyl-carrierprotein- <=> H+ + NADPH + 3-oxohexadecanoyl-acp in the cytosol. (3R)-3-Hydroxypalmitoyl-[acyl-carrier-protein]:NADP+ oxidoreductase (EC 2.3.1.85, 2.3.1.86), encoded by SGB_006__k141_14574_10 or SGB_006__k141_26827_2 or SGB_006__k141_29131_2 or SGB_006__k141_30010_7 or SGB_006__k141_45418_13 or SGB_006__k141_46508_5 or SGB_006__k141_48981_1. KEGG R04543; MetaNetX MNXR94946.
- H+ + Dodecanoyl-ACP + Malonyl-acyl-carrierprotein- => CO2 + 3-oxotetradecanoyl-acp + ACP in the cytosol. dodecanoyl-[acyl-carrier-protein]:malonyl-[acyl-carrier-protein] C-acyltransferase (decarboxylating) (EC 2.3.1.179, 2.3.1.41), encoded by SGB_006__k141_13347_2 or SGB_006__k141_14574_10 or SGB_006__k141_26827_2 or SGB_006__k141_29131_1 or SGB_006__k141_30010_7 or SGB_006__k141_38698_2 or SGB_006__k141_39904_1 or SGB_006__k141_45418_13 or SGB_006__k141_46508_5 or SGB_006__k141_48981_3. KEGG R04726; MetaNetX MNXR109082.
- NADP + HMA <=> H+ + NADPH + 3-oxotetradecanoyl-acp in the cytosol. (3R)-3-Hydroxytetradecanoyl-[acyl-carrier-protein]:NADP+ oxidoreductase (EC 2.3.1.85, 2.3.1.86), encoded by SGB_006__k141_14574_10 or SGB_006__k141_26827_2 or SGB_006__k141_29131_2 or SGB_006__k141_30010_7 or SGB_006__k141_45418_13 or SGB_006__k141_46508_5 or SGB_006__k141_48981_1. KEGG R04566; MetaNetX MNXR94944.
- H+ + Hexanoyl-ACP + Malonyl-acyl-carrierprotein- => CO2 + 3-oxooctanoyl-acp + ACP in the cytosol. hexanoyl-[acyl-carrier protein]:malonyl-[acyl-carrier-protein] C-acyltransferase (decarboxylating) (EC 2.3.1.179, 2.3.1.41), encoded by SGB_006__k141_13347_2 or SGB_006__k141_14574_10 or SGB_006__k141_26827_2 or SGB_006__k141_29131_1 or SGB_006__k141_30010_7 or SGB_006__k141_38698_2 or SGB_006__k141_39904_1 or SGB_006__k141_45418_13 or SGB_006__k141_46508_5 or SGB_006__k141_48981_3. KEGG R04957; MetaNetX MNXR109248.
- NADP + (R)-3-Hydroxyoctanoyl-[acyl-carrier protein] <=> H+ + NADPH + 3-oxooctanoyl-acp in the cytosol. (3R)-3-Hydroxyoctanoyl-[acyl-carrier-protein]:NADP+ oxidoreductase (EC 2.3.1.85, 2.3.1.86), encoded by SGB_006__k141_14574_10 or SGB_006__k141_26827_2 or SGB_006__k141_29131_2 or SGB_006__k141_30010_7 or SGB_006__k141_45418_13 or SGB_006__k141_46508_5 or SGB_006__k141_48981_1. KEGG R04536; MetaNetX MNXR94953.
- H+ + NADH + (2E)-Dodecenoyl-[acp] => NAD + Dodecanoyl-ACP in the cytosol. Dodecanoyl-[acyl-carrier protein]:malonyl-CoA C-acyltransferase(decarboxylating, oxoacyl- and enoyl-reducing) (EC 2.3.1.85, 2.3.1.86), encoded by SGB_006__k141_14574_10 or SGB_006__k141_26827_2 or SGB_006__k141_30010_7 or SGB_006__k141_45418_13 or SGB_006__k141_46508_5. KEGG R04724; MetaNetX MNXR109080.
- H2O + Dodecanoyl-ACP => H+ + ACP + ddca in the cytosol. Dodecanoyl-[acyl-carrier-protein] hydrolase (EC 3.1.2.21), encoded by SGB_006__k141_6184_4 or SGB_006__k141_8235_1. KEGG R04014; MetaNetX MNXR108591.
- D-3-Hydroxyhexanoyl-[acp] <=> H2O + (2E)-Hexenoyl-[acp] in the cytosol. (3R)-3-Hydroxybutanoyl-[acyl-carrier-protein] hydro-lyase (EC 2.3.1.85, 2.3.1.86), encoded by SGB_006__k141_14574_10 or SGB_006__k141_26827_2 or SGB_006__k141_27592_3 or SGB_006__k141_30010_7 or SGB_006__k141_45418_13 or SGB_006__k141_45597_4 or SGB_006__k141_46508_5 or SGB_006__k141_5325_1. KEGG R04954; MetaNetX MNXR94887.
- H+ + NADH + (2E)-Hexenoyl-[acp] => NAD + Hexanoyl-ACP in the cytosol. Hexanoyl-[acyl-carrier protein]:malonyl-CoA C-acyltransferase(decarboxylating, oxoacyl- and enoyl-reducing) (EC 2.3.1.85, 2.3.1.86), encoded by SGB_006__k141_14574_10 or SGB_006__k141_26827_2 or SGB_006__k141_30010_7 or SGB_006__k141_45418_13 or SGB_006__k141_46508_5. KEGG R04955; MetaNetX MNXR109246.
- H+ + NADPH + (2E)-Hexenoyl-[acp] => NADP + Hexanoyl-ACP in the cytosol. Hexanoyl-[acyl-carrier protein]:oxoacyl- and enoyl-reducing and thioester-hydrolysing) (EC 2.3.1.85, 2.3.1.86), encoded by SGB_006__k141_14574_10 or SGB_006__k141_26827_2 or SGB_006__k141_30010_7 or SGB_006__k141_45418_13 or SGB_006__k141_46508_5. KEGG R04956; MetaNetX MNXR109247.
- R-3-hydroxypalmitoyl-acyl-carrierprotein- <=> H2O + (2E)-Hexadecenoyl-[acp] in the cytosol. (3R)-3-Hydroxypalmitoyl-[acyl-carrier-protein] hydro-lyase (EC 2.3.1.85, 2.3.1.86), encoded by SGB_006__k141_14574_10 or SGB_006__k141_26827_2 or SGB_006__k141_27592_3 or SGB_006__k141_30010_7 or SGB_006__k141_45418_13 or SGB_006__k141_45597_4 or SGB_006__k141_46508_5 or SGB_006__k141_5325_1. KEGG R04544; MetaNetX MNXR94881.
- H+ + NADH + (2E)-Hexadecenoyl-[acp] => NAD + hexadecanoyl-acp in the cytosol. Hexadecanoyl-[acyl-carrier protein]:malonyl-CoA C-acyltransferase(decarboxylating, oxoacyl- and enoyl-reducing) (EC 2.3.1.85, 2.3.1.86), encoded by SGB_006__k141_14574_10 or SGB_006__k141_26827_2 or SGB_006__k141_30010_7 or SGB_006__k141_45418_13 or SGB_006__k141_46508_5. KEGG R04969; MetaNetX MNXR109258.
- H+ + NADPH + (2E)-Hexadecenoyl-[acp] => NADP + hexadecanoyl-acp in the cytosol. Hexadecanoyl-[acyl-carrier protein:malonyl-CoA C-acyltransferase(decarboxylating, oxoacyl- and enoyl-reducing and thioester-hydrolysing) (EC 2.3.1.85, 2.3.1.86), encoded by SGB_006__k141_14574_10 or SGB_006__k141_26827_2 or SGB_006__k141_30010_7 or SGB_006__k141_45418_13 or SGB_006__k141_46508_5. KEGG R04970; MetaNetX MNXR109259.
- (R)-3-Hydroxyoctanoyl-[acyl-carrier protein] => H2O + (2E)-Octenoyl-[acp] in the cytosol. (3R)-3-Hydroxybutanoyl-[acyl-carrier-protein] hydro-lyase (EC 2.3.1.85, 2.3.1.86), encoded by SGB_006__k141_14574_10 or SGB_006__k141_26827_2 or SGB_006__k141_27592_3 or SGB_006__k141_30010_7 or SGB_006__k141_45418_13 or SGB_006__k141_45597_4 or SGB_006__k141_46508_5 or SGB_006__k141_5325_1. KEGG R04537; MetaNetX MNXR94888.
- H+ + NADH + (2E)-Octenoyl-[acp] => NAD + Octanoyl-ACP in the cytosol. Octanoyl-[acyl-carrier protein]:malonyl-CoA C-acyltransferase(decarboxylating, oxoacyl- and enoyl-reducing) (EC 2.3.1.85, 2.3.1.86), encoded by SGB_006__k141_14574_10 or SGB_006__k141_26827_2 or SGB_006__k141_30010_7 or SGB_006__k141_45418_13 or SGB_006__k141_46508_5. KEGG R04958; MetaNetX MNXR109249.
- H2O + Octanoyl-ACP => H+ + ACP + octanoate in the cytosol. fatty-acyl-ACP hydrolase (EC 3.1.2.14), no gene assigned. KEGG R08157; MetaNetX MNXR111734.
- H+ + NADPH + (2E)-Octenoyl-[acp] => NADP + Octanoyl-ACP in the cytosol. Octanoyl-[acyl-carrier protein]:malonyl-CoA C-acyltransferase(decarboxylating, oxoacyl- and enoyl-reducing and thioester-hydrolysing) (EC 2.3.1.85, 2.3.1.86), encoded by SGB_006__k141_14574_10 or SGB_006__k141_26827_2 or SGB_006__k141_30010_7 or SGB_006__k141_45418_13 or SGB_006__k141_46508_5. KEGG R04959; MetaNetX MNXR109250.
- HMA <=> H2O + (2E)-Tetradecenoyl-[acp] in the cytosol. (3R)-3-Hydroxypalmitoyl-[acyl-carrier-protein] hydro-lyase (EC 2.3.1.85, 2.3.1.86), encoded by SGB_006__k141_14574_10 or SGB_006__k141_26827_2 or SGB_006__k141_27592_3 or SGB_006__k141_30010_7 or SGB_006__k141_45418_13 or SGB_006__k141_45597_4 or SGB_006__k141_46508_5 or SGB_006__k141_5325_1. KEGG R04568; MetaNetX MNXR94879.
- H+ + NADH + (2E)-Tetradecenoyl-[acp] => NAD + Myristoyl-ACP in the cytosol. Tetradecanoyl-[acyl-carrier protein]:malonyl-CoA C-acyltransferase(decarboxylating, oxoacyl- and enoyl-reducing) (EC 2.3.1.85, 2.3.1.86), encoded by SGB_006__k141_14574_10 or SGB_006__k141_26827_2 or SGB_006__k141_30010_7 or SGB_006__k141_45418_13 or SGB_006__k141_46508_5. KEGG R04966; MetaNetX MNXR109255.
- H2O + Myristoyl-ACP => H+ + ACP + Myristic acid in the cytosol. fatty-acyl-ACP hydrolase (EC 3.1.2.14), no gene assigned. KEGG R08159; MetaNetX MNXR111736.
- H+ + NADPH + (2E)-Tetradecenoyl-[acp] => NADP + Myristoyl-ACP in the cytosol. Tetradecanoyl-[acyl-carrier protein]:malonyl-CoA C-acyltransferase(decarboxylating, oxoacyl- and enoyl-reducing and thioester-hydrolysing) (EC 2.3.1.85, 2.3.1.86), encoded by SGB_006__k141_14574_10 or SGB_006__k141_26827_2 or SGB_006__k141_30010_7 or SGB_006__k141_45418_13 or SGB_006__k141_46508_5. KEGG R04967; MetaNetX MNXR109256.
- H+ + NADPH + (2E)-Dodecenoyl-[acp] => NADP + Dodecanoyl-ACP in the cytosol. Dodecanoyl-[acyl-carrier protein]: malonyl-CoA C-acyltransferase(decarboxylating, oxoacyl- and enoyl-reducing and thioester-hydrolysing) (EC 2.3.1.85, 2.3.1.86), encoded by SGB_006__k141_14574_10 or SGB_006__k141_26827_2 or SGB_006__k141_30010_7 or SGB_006__k141_45418_13 or SGB_006__k141_46508_5. KEGG R04725; MetaNetX MNXR109081.
- H2O + Octadecanoyl-ACP => H+ + ACP + ocdca in the cytosol. fatty-acyl-ACP hydrolase (EC 3.1.2.14), no gene assigned.
- H2O + Stearoyl-[acyl-carrier protein] => H+ + ACP + ocdca in the cytosol. RXN-9548 (EC 3.1.2.14), no gene assigned.